One subsystem of SRR9206388.asm1 (Gibbons-Lab/2021_microbiome_course_data), a genome-scale metabolic model of an organism or community that the file does not name: 8 reactions and 7 genes.
The model file names no subsystems; reactions are grouped by the subsystem or pathway that their identifiers have in BiGG, VMH, KEGG or MetaCyc, so a group may be only a fragment of its pathway.

- Acetyl-CoA + Decanoyl CoA ⇌ 3-Oxododecanoyl-CoA + CoA in the cytosol. Acetyl CoA C acyltransferase  decanoyl CoA (EC 2.3.1.16), no gene assigned.
- Acetyl-CoA + Dodecanoyl CoA n C120CoA ⇌ 3-Oxotetradecanoyl-CoA + CoA in the cytosol. Acetyl CoA C acyltransferase  dodecanoyl CoA, no gene assigned.
- 2 2-Methylbutanoyl-CoA + O2 → 2 Trans-2-Methylbut-2-enoyl-CoA + 2 H2O in the cytosol. Acyl CoA dehydrogenase  2 methylbutnoyl CoA (EC 1.3.99.2), encoded by k141_635_28.
- Decanoyl CoA + NAD+ ⇌ Trans-Dec-2-enoyl-CoA + H+ + NADH in the cytosol. Acyl CoA dehydrogenase  decanoyl CoA (EC 1.3.99.3), encoded by k141_635_28.
- Dodecanoyl CoA n C120CoA + NAD+ ⇌ H+ + NADH + Trans Dodec 2 enoyl CoA in the cytosol. Acyl CoA dehydrogenase  dodecanoyl CoA, encoded by k141_635_28.
- (S)-3-Hydroxydodecanoyl-CoA ⇌ H2O + Trans Dodec 2 enoyl CoA in the cytosol. 3 hydroxyacyl CoA dehydratase  3 hydroxydodecanoyl CoA (EC 4.2.1.17, 4.2.1.74), encoded by k141_598_53.
- NAD+ + Palmitoyl-CoA (n-C16:0CoA) ⇌ H+ + Trans-Hexadec-2-enoyl-CoA + NADH in the cytosol. Acyl-CoA dehydrogenase (hexadecanoyl-CoA), encoded by k141_635_28.
- Acetyl-CoA + 17 H+ + 6 Malonyl CoA + 12 NADPH → 6 CO2 + 7 CoA + 5 H2O + 12 NADP+ + Tetradecanoate (n-C14:0) in the cytosol. B-ketoacyl synthetase (n-C14:0) (EC 2.3.1.41), encoded by (k141_109_52 and k141_339_16 and k141_390_86 and k141_496_13) or (k141_109_52 and k141_339_16 and k141_390_86 and k141_496_13 and k141_634_75).

Genes: k141_635_28, k141_598_53, k141_109_52, k141_339_16, k141_390_86, k141_496_13, k141_634_75

Subsystem: Lipids